# Fatty acid metabolism - Pseudomonas tritici
KEGG pathway ptrt01212
Organism: Pseudomonas tritici (Prokaryotes > Bacteria > other Gammaproteobacteria > Pseudomonas)
Derived from the reference map by orthology, which does not show that the pathway is active here.
Class: Pathway map

## Fatty acid biosynthesis, elongation (module M00083, complete in this genome)
Step 1: Acetyl-[acyl-carrier protein] + Malonyl-[acyl-carrier protein] => Acetoacetyl-[acp]. Acetyl-[acyl-carrier protein] + Malonyl-[acyl-carrier protein] <=> Acetoacetyl-[acp] + CO2 + Acyl-carrier protein (R04355, EC 2.3.1.179, 2.3.1.41). Catalysed by 3-oxoacyl-[acyl-carrier-protein] synthase I: HU722_0003035, fabB (HU722_0010030); 3-oxoacyl-[acyl-carrier-protein] synthase II: HU722_0003020, fabF (HU722_0014530), fabF (HU722_0022440).
Step 2: Acetoacetyl-[acp] => (3R)-3-Hydroxybutanoyl-[acyl-carrier protein]. (3R)-3-Hydroxybutanoyl-[acyl-carrier protein] + NADP+ <=> Acetoacetyl-[acp] + NADPH + H+ (R04533, EC 1.1.1.100). Catalysed by 3-oxoacyl-[acyl-carrier protein] reductase: fabG (HU722_0003025), HU722_0004165, HU722_0006590, HU722_0006595, HU722_0010665, HU722_0016695, HU722_0018815, HU722_0019985, HU722_0021905, fabG (HU722_0022450).
Step 3: (3R)-3-Hydroxybutanoyl-[acyl-carrier protein] => But-2-enoyl-[acyl-carrier protein]. (3R)-3-Hydroxybutanoyl-[acyl-carrier protein] <=> But-2-enoyl-[acyl-carrier protein] + H2O (R04428, EC 4.2.1.59). Catalysed by 3-hydroxyacyl-[acyl-carrier protein] dehydratase / trans-2-decenoyl-[acyl-carrier protein] isomerase: fabA (HU722_0010035); 3-hydroxyacyl-[acyl-carrier-protein] dehydratase: fabZ (HU722_0007465).
Step 4: But-2-enoyl-[acyl-carrier protein] => Butyryl-[acp]. Butyryl-[acp] + NAD+ <=> But-2-enoyl-[acyl-carrier protein] + NADH + H+ (R04429, EC 1.3.1.9). Catalysed by enoyl-[acyl-carrier protein] reductase / trans-2-enoyl-CoA reductase (NAD+): HU722_0009070.
Step 5: Butyryl-[acp] + Malonyl-[acyl-carrier protein] => 3-Oxohexanoyl-[acp]. Butyryl-[acp] + Malonyl-[acyl-carrier protein] <=> 3-Oxohexanoyl-[acp] + CO2 + Acyl-carrier protein (R04952, EC 2.3.1.179, 2.3.1.41). Catalysed by 3-oxoacyl-[acyl-carrier-protein] synthase I: HU722_0003035, fabB; 3-oxoacyl-[acyl-carrier-protein] synthase II: HU722_0003020, fabF.
Step 6: 3-Oxohexanoyl-[acp] => (3R)-3-Hydroxyhexanoyl-[acyl-carrier protein]. (3R)-3-Hydroxyhexanoyl-[acyl-carrier protein] + NADP+ <=> 3-Oxohexanoyl-[acp] + NADPH + H+ (R04953, EC 1.1.1.100). Catalysed by 3-oxoacyl-[acyl-carrier protein] reductase: fabG, HU722_0004165, HU722_0006590, HU722_0006595, HU722_0010665, HU722_0016695, HU722_0018815, HU722_0019985, HU722_0021905.
Step 7: (3R)-3-Hydroxyhexanoyl-[acyl-carrier protein] => trans-Hex-2-enoyl-[acp]. (3R)-3-Hydroxyhexanoyl-[acyl-carrier protein] <=> trans-Hex-2-enoyl-[acp] + H2O (R04954, EC 4.2.1.59). Catalysed by 3-hydroxyacyl-[acyl-carrier protein] dehydratase / trans-2-decenoyl-[acyl-carrier protein] isomerase: fabA; 3-hydroxyacyl-[acyl-carrier-protein] dehydratase: fabZ.
Step 8: trans-Hex-2-enoyl-[acp] => Hexanoyl-[acp]. Hexanoyl-[acp] + NAD+ <=> trans-Hex-2-enoyl-[acp] + NADH + H+ (R04955, EC 1.3.1.9). Catalysed by enoyl-[acyl-carrier protein] reductase / trans-2-enoyl-CoA reductase (NAD+): HU722_0009070.
Step 9: Hexanoyl-[acp] + Malonyl-[acyl-carrier protein] => 3-Oxooctanoyl-[acp]. Hexanoyl-[acp] + Malonyl-[acyl-carrier protein] <=> 3-Oxooctanoyl-[acp] + CO2 + Acyl-carrier protein (R04957, EC 2.3.1.179, 2.3.1.41). Catalysed by 3-oxoacyl-[acyl-carrier-protein] synthase I: HU722_0003035, fabB; 3-oxoacyl-[acyl-carrier-protein] synthase II: HU722_0003020, fabF.
Step 10: 3-Oxooctanoyl-[acp] => (3R)-3-Hydroxyoctanoyl-[acyl-carrier protein]. (3R)-3-Hydroxyoctanoyl-[acyl-carrier protein] + NADP+ <=> 3-Oxooctanoyl-[acp] + NADPH + H+ (R04536, EC 1.1.1.100). Catalysed by 3-oxoacyl-[acyl-carrier protein] reductase: fabG, HU722_0004165, HU722_0006590, HU722_0006595, HU722_0010665, HU722_0016695, HU722_0018815, HU722_0019985, HU722_0021905.
Step 11: (3R)-3-Hydroxyoctanoyl-[acyl-carrier protein] => trans-Oct-2-enoyl-[acp]. (3R)-3-Hydroxyoctanoyl-[acyl-carrier protein] <=> trans-Oct-2-enoyl-[acp] + H2O (R04537, EC 4.2.1.59). Catalysed by 3-hydroxyacyl-[acyl-carrier protein] dehydratase / trans-2-decenoyl-[acyl-carrier protein] isomerase: fabA; 3-hydroxyacyl-[acyl-carrier-protein] dehydratase: fabZ.
Step 12: trans-Oct-2-enoyl-[acp] => Octanoyl-[acp]. Octanoyl-[acp] + NAD+ <=> trans-Oct-2-enoyl-[acp] + NADH + H+ (R04958, EC 1.3.1.9). Catalysed by enoyl-[acyl-carrier protein] reductase / trans-2-enoyl-CoA reductase (NAD+): HU722_0009070.
Step 13: Octanoyl-[acp] + Malonyl-[acyl-carrier protein] => 3-Oxodecanoyl-[acp]. Octanoyl-[acp] + Malonyl-[acyl-carrier protein] <=> 3-Oxodecanoyl-[acp] + CO2 + Acyl-carrier protein (R04960, EC 2.3.1.179, 2.3.1.41). Catalysed by 3-oxoacyl-[acyl-carrier-protein] synthase I: HU722_0003035, fabB; 3-oxoacyl-[acyl-carrier-protein] synthase II: HU722_0003020, fabF.
Step 14: 3-Oxodecanoyl-[acp] => (3R)-3-Hydroxydecanoyl-[acyl-carrier protein]. (3R)-3-Hydroxydecanoyl-[acyl-carrier protein] + NADP+ <=> 3-Oxodecanoyl-[acp] + NADPH (R04534, EC 1.1.1.100). Catalysed by 3-oxoacyl-[acyl-carrier protein] reductase: fabG, HU722_0004165, HU722_0006590, HU722_0006595, HU722_0010665, HU722_0016695, HU722_0018815, HU722_0019985, HU722_0021905.
Step 15: (3R)-3-Hydroxydecanoyl-[acyl-carrier protein] => trans-Dec-2-enoyl-[acp]. (3R)-3-Hydroxydecanoyl-[acyl-carrier protein] <=> trans-Dec-2-enoyl-[acp] + H2O (R04535, EC 4.2.1.59). Catalysed by 3-hydroxyacyl-[acyl-carrier protein] dehydratase / trans-2-decenoyl-[acyl-carrier protein] isomerase: fabA; 3-hydroxyacyl-[acyl-carrier-protein] dehydratase: fabZ.
Step 16: trans-Dec-2-enoyl-[acp] => Decanoyl-[acp]. Decanoyl-[acp] + NAD+ <=> trans-Dec-2-enoyl-[acp] + NADH + H+ (R04961, EC 1.3.1.9). Catalysed by enoyl-[acyl-carrier protein] reductase / trans-2-enoyl-CoA reductase (NAD+): HU722_0009070.
Step 17: Decanoyl-[acp] + Malonyl-[acyl-carrier protein] => 3-Oxododecanoyl-[acp]. Decanoyl-[acp] + Malonyl-[acyl-carrier protein] <=> 3-Oxododecanoyl-[acp] + CO2 + Acyl-carrier protein (R04963, EC 2.3.1.179, 2.3.1.41). Catalysed by 3-oxoacyl-[acyl-carrier-protein] synthase I: HU722_0003035, fabB; 3-oxoacyl-[acyl-carrier-protein] synthase II: HU722_0003020, fabF.
Step 18: 3-Oxododecanoyl-[acp] => (3R)-3-Hydroxydodecanoyl-[acyl-carrier protein]. (3R)-3-Hydroxydodecanoyl-[acyl-carrier protein] + NADP+ <=> 3-Oxododecanoyl-[acp] + NADPH + H+ (R04964, EC 1.1.1.100). Catalysed by 3-oxoacyl-[acyl-carrier protein] reductase: fabG, HU722_0004165, HU722_0006590, HU722_0006595, HU722_0010665, HU722_0016695, HU722_0018815, HU722_0019985, HU722_0021905.
Step 19: (3R)-3-Hydroxydodecanoyl-[acyl-carrier protein] => trans-Dodec-2-enoyl-[acp]. (3R)-3-Hydroxydodecanoyl-[acyl-carrier protein] <=> trans-Dodec-2-enoyl-[acp] + H2O (R04965, EC 4.2.1.59). Catalysed by 3-hydroxyacyl-[acyl-carrier protein] dehydratase / trans-2-decenoyl-[acyl-carrier protein] isomerase: fabA; 3-hydroxyacyl-[acyl-carrier-protein] dehydratase: fabZ.
Step 20: trans-Dodec-2-enoyl-[acp] => Dodecanoyl-[acyl-carrier protein]. Dodecanoyl-[acyl-carrier protein] + NAD+ <=> trans-Dodec-2-enoyl-[acp] + NADH + H+ (R04724, EC 1.3.1.9). Catalysed by enoyl-[acyl-carrier protein] reductase / trans-2-enoyl-CoA reductase (NAD+): HU722_0009070.
Step 21: Dodecanoyl-[acyl-carrier protein] + Malonyl-[acyl-carrier protein] => 3-Oxotetradecanoyl-[acp]. Dodecanoyl-[acyl-carrier protein] + Malonyl-[acyl-carrier protein] <=> 3-Oxotetradecanoyl-[acp] + CO2 + Acyl-carrier protein (R04726, EC 2.3.1.179, 2.3.1.41). Catalysed by 3-oxoacyl-[acyl-carrier-protein] synthase I: HU722_0003035, fabB; 3-oxoacyl-[acyl-carrier-protein] synthase II: HU722_0003020, fabF.
Step 22: 3-Oxotetradecanoyl-[acp] => (3R)-3-Hydroxytetradecanoyl-[acyl-carrier protein]. (3R)-3-Hydroxytetradecanoyl-[acyl-carrier protein] + NADP+ <=> 3-Oxotetradecanoyl-[acp] + NADPH + H+ (R04566, EC 1.1.1.100). Catalysed by 3-oxoacyl-[acyl-carrier protein] reductase: fabG, HU722_0004165, HU722_0006590, HU722_0006595, HU722_0010665, HU722_0016695, HU722_0018815, HU722_0019985, HU722_0021905.
Step 23: (3R)-3-Hydroxytetradecanoyl-[acyl-carrier protein] => trans-Tetradec-2-enoyl-[acp]. (3R)-3-Hydroxytetradecanoyl-[acyl-carrier protein] <=> trans-Tetradec-2-enoyl-[acp] + H2O (R04568, EC 4.2.1.59). Catalysed by 3-hydroxyacyl-[acyl-carrier protein] dehydratase / trans-2-decenoyl-[acyl-carrier protein] isomerase: fabA; 3-hydroxyacyl-[acyl-carrier-protein] dehydratase: fabZ.
Step 24: trans-Tetradec-2-enoyl-[acp] => Tetradecanoyl-[acp]. Tetradecanoyl-[acp] + NAD+ <=> trans-Tetradec-2-enoyl-[acp] + NADH + H+ (R04966, EC 1.3.1.9). Catalysed by enoyl-[acyl-carrier protein] reductase / trans-2-enoyl-CoA reductase (NAD+): HU722_0009070.
Step 25: Tetradecanoyl-[acp] + Malonyl-[acyl-carrier protein] => 3-Oxohexadecanoyl-[acp]. Tetradecanoyl-[acp] + Malonyl-[acyl-carrier protein] <=> 3-Oxohexadecanoyl-[acp] + CO2 + Acyl-carrier protein (R04968, EC 2.3.1.179, 2.3.1.41). Catalysed by 3-oxoacyl-[acyl-carrier-protein] synthase I: HU722_0003035, fabB; 3-oxoacyl-[acyl-carrier-protein] synthase II: HU722_0003020, fabF.
Step 26: 3-Oxohexadecanoyl-[acp] => (3R)-3-Hydroxypalmitoyl-[acyl-carrier protein]. (3R)-3-Hydroxypalmitoyl-[acyl-carrier protein] + NADP+ <=> 3-Oxohexadecanoyl-[acp] + NADPH + H+ (R04543, EC 1.1.1.100). Catalysed by 3-oxoacyl-[acyl-carrier protein] reductase: fabG, HU722_0004165, HU722_0006590, HU722_0006595, HU722_0010665, HU722_0016695, HU722_0018815, HU722_0019985, HU722_0021905.
Step 27: (3R)-3-Hydroxypalmitoyl-[acyl-carrier protein] => trans-Hexadec-2-enoyl-[acp]. (3R)-3-Hydroxypalmitoyl-[acyl-carrier protein] <=> trans-Hexadec-2-enoyl-[acp] + H2O (R04544, EC 4.2.1.59). Catalysed by 3-hydroxyacyl-[acyl-carrier protein] dehydratase / trans-2-decenoyl-[acyl-carrier protein] isomerase: fabA; 3-hydroxyacyl-[acyl-carrier-protein] dehydratase: fabZ.
Step 28: trans-Hexadec-2-enoyl-[acp] => Hexadecanoyl-[acp]. Hexadecanoyl-[acp] + NAD+ <=> trans-Hexadec-2-enoyl-[acp] + NADH + H+ (R04969, EC 1.3.1.9). Catalysed by enoyl-[acyl-carrier protein] reductase / trans-2-enoyl-CoA reductase (NAD+): HU722_0009070.

## beta-Oxidation (module M00087, complete in this genome)
Step 1: Palmitoyl-CoA => trans-Hexadec-2-enoyl-CoA. Palmitoyl-CoA + FAD <=> trans-Hexadec-2-enoyl-CoA + FADH2 (R01279, EC 1.3.8.7, 1.3.8.8, 1.3.99.-). Catalysed by acyl-CoA dehydrogenase: HU722_0018290, HU722_0021540; long-chain-acyl-CoA dehydrogenase: HU722_0005425; acyl-CoA dehydrogenase: HU722_0010185, HU722_0016700.
Step 2: trans-Hexadec-2-enoyl-CoA <=> (S)-3-Hydroxyhexadecanoyl-CoA. (S)-3-Hydroxyhexadecanoyl-CoA <=> trans-Hexadec-2-enoyl-CoA + H2O (R04738, EC 4.2.1.17). Catalysed by enoyl-CoA hydratase: HU722_0015265; 3-hydroxyacyl-CoA dehydrogenase / enoyl-CoA hydratase / 3-hydroxybutyryl-CoA epimerase: HU722_0022230; 3-hydroxyacyl-CoA dehydrogenase / enoyl-CoA hydratase / 3-hydroxybutyryl-CoA epimerase / enoyl-CoA isomerase: fadB (HU722_0008760).
Step 3: (S)-3-Hydroxyhexadecanoyl-CoA <=> 3-Oxopalmitoyl-CoA. (S)-3-Hydroxyhexadecanoyl-CoA + NAD+ <=> 3-Oxopalmitoyl-CoA + NADH + H+ (R04737, EC 1.1.1.35). Catalysed by 3-hydroxyacyl-CoA dehydrogenase / enoyl-CoA hydratase / 3-hydroxybutyryl-CoA epimerase: HU722_0022230; 3-hydroxyacyl-CoA dehydrogenase / enoyl-CoA hydratase / 3-hydroxybutyryl-CoA epimerase / enoyl-CoA isomerase: fadB.
Step 4: 3-Oxopalmitoyl-CoA <=> Tetradecanoyl-CoA + Acetyl-CoA. Tetradecanoyl-CoA + Acetyl-CoA <=> CoA + 3-Oxopalmitoyl-CoA (R03991, EC 2.3.1.16). Catalysed by acetyl-CoA acyltransferase: fadA (HU722_0008765), HU722_0020125.
Step 5: Tetradecanoyl-CoA => trans-Tetradec-2-enoyl-CoA. Tetradecanoyl-CoA + FAD <=> trans-Tetradec-2-enoyl-CoA + FADH2 (R03990, EC 1.3.8.7, 1.3.8.8, 1.3.99.-). Catalysed by acyl-CoA dehydrogenase: HU722_0018290, HU722_0021540; long-chain-acyl-CoA dehydrogenase: HU722_0005425; acyl-CoA dehydrogenase: HU722_0010185, HU722_0016700.
Step 6: trans-Tetradec-2-enoyl-CoA <=> (S)-3-Hydroxytetradecanoyl-CoA. (S)-3-Hydroxytetradecanoyl-CoA <=> trans-Tetradec-2-enoyl-CoA + H2O (R04740, EC 4.2.1.17). Catalysed by enoyl-CoA hydratase: HU722_0015265; 3-hydroxyacyl-CoA dehydrogenase / enoyl-CoA hydratase / 3-hydroxybutyryl-CoA epimerase: HU722_0022230; 3-hydroxyacyl-CoA dehydrogenase / enoyl-CoA hydratase / 3-hydroxybutyryl-CoA epimerase / enoyl-CoA isomerase: fadB.
Step 7: (S)-3-Hydroxytetradecanoyl-CoA <=> 3-Oxotetradecanoyl-CoA. (S)-3-Hydroxytetradecanoyl-CoA + NAD+ <=> 3-Oxotetradecanoyl-CoA + NADH (R04739, EC 1.1.1.35). Catalysed by 3-hydroxyacyl-CoA dehydrogenase / enoyl-CoA hydratase / 3-hydroxybutyryl-CoA epimerase: HU722_0022230; 3-hydroxyacyl-CoA dehydrogenase / enoyl-CoA hydratase / 3-hydroxybutyryl-CoA epimerase / enoyl-CoA isomerase: fadB.
Step 8: 3-Oxotetradecanoyl-CoA <=> Lauroyl-CoA + Acetyl-CoA. Lauroyl-CoA + Acetyl-CoA <=> CoA + 3-Oxotetradecanoyl-CoA (R03858, EC 2.3.1.16). Catalysed by acetyl-CoA acyltransferase: fadA, HU722_0020125.
Step 9: Lauroyl-CoA => 2-trans-Dodecenoyl-CoA. Lauroyl-CoA + FAD <=> 2-trans-Dodecenoyl-CoA + FADH2 (R03857, EC 1.3.8.7, 1.3.8.8, 1.3.99.-). Catalysed by acyl-CoA dehydrogenase: HU722_0018290, HU722_0021540; long-chain-acyl-CoA dehydrogenase: HU722_0005425; acyl-CoA dehydrogenase: HU722_0010185, HU722_0016700.
Step 10: 2-trans-Dodecenoyl-CoA <=> (S)-3-Hydroxydodecanoyl-CoA. (S)-3-Hydroxydodecanoyl-CoA <=> 2-trans-Dodecenoyl-CoA + H2O (R04170, EC 4.2.1.17). Catalysed by enoyl-CoA hydratase: HU722_0015265; 3-hydroxyacyl-CoA dehydrogenase / enoyl-CoA hydratase / 3-hydroxybutyryl-CoA epimerase: HU722_0022230; 3-hydroxyacyl-CoA dehydrogenase / enoyl-CoA hydratase / 3-hydroxybutyryl-CoA epimerase / enoyl-CoA isomerase: fadB.
Step 11: (S)-3-Hydroxydodecanoyl-CoA <=> 3-Oxododecanoyl-CoA. (S)-3-Hydroxydodecanoyl-CoA + NAD+ <=> 3-Oxododecanoyl-CoA + NADH + H+ (R04741, EC 1.1.1.35). Catalysed by 3-hydroxyacyl-CoA dehydrogenase / enoyl-CoA hydratase / 3-hydroxybutyryl-CoA epimerase: HU722_0022230; 3-hydroxyacyl-CoA dehydrogenase / enoyl-CoA hydratase / 3-hydroxybutyryl-CoA epimerase / enoyl-CoA isomerase: fadB.
Step 12: 3-Oxododecanoyl-CoA <=> Decanoyl-CoA + Acetyl-CoA. Decanoyl-CoA + Acetyl-CoA <=> CoA + 3-Oxododecanoyl-CoA (R04742, EC 2.3.1.16). Catalysed by acetyl-CoA acyltransferase: fadA, HU722_0020125.
Step 13: Decanoyl-CoA => trans-Dec-2-enoyl-CoA. Decanoyl-CoA + FAD <=> trans-Dec-2-enoyl-CoA + FADH2 (R04754, EC 1.3.8.7, 1.3.8.8, 1.3.99.-). Catalysed by acyl-CoA dehydrogenase: HU722_0018290, HU722_0021540; long-chain-acyl-CoA dehydrogenase: HU722_0005425; acyl-CoA dehydrogenase: HU722_0010185, HU722_0016700.
Step 14: trans-Dec-2-enoyl-CoA <=> (S)-Hydroxydecanoyl-CoA. (S)-Hydroxydecanoyl-CoA <=> trans-Dec-2-enoyl-CoA + H2O (R04744, EC 4.2.1.17). Catalysed by enoyl-CoA hydratase: HU722_0015265; 3-hydroxyacyl-CoA dehydrogenase / enoyl-CoA hydratase / 3-hydroxybutyryl-CoA epimerase: HU722_0022230; 3-hydroxyacyl-CoA dehydrogenase / enoyl-CoA hydratase / 3-hydroxybutyryl-CoA epimerase / enoyl-CoA isomerase: fadB.
Step 15: (S)-Hydroxydecanoyl-CoA <=> 3-Oxodecanoyl-CoA. Reaction R04743. No gene is listed for this step.
Step 16: 3-Oxodecanoyl-CoA <=> Octanoyl-CoA + Acetyl-CoA. Octanoyl-CoA + Acetyl-CoA <=> CoA + 3-Oxodecanoyl-CoA (R03778, EC 2.3.1.16). Catalysed by acetyl-CoA acyltransferase: fadA, HU722_0020125.
Step 17: Octanoyl-CoA => trans-Oct-2-enoyl-CoA. Octanoyl-CoA + FAD <=> trans-Oct-2-enoyl-CoA + FADH2 (R03777, EC 1.3.8.7, 1.3.8.8, 1.3.99.-). Catalysed by acyl-CoA dehydrogenase: HU722_0018290, HU722_0021540; long-chain-acyl-CoA dehydrogenase: HU722_0005425; acyl-CoA dehydrogenase: HU722_0010185, HU722_0016700.
Step 18: trans-Oct-2-enoyl-CoA <=> (S)-3-Hydroxyoctanoyl-CoA. (S)-3-Hydroxyoctanoyl-CoA <=> trans-Oct-2-enoyl-CoA + H2O (R04746, EC 4.2.1.17). Catalysed by enoyl-CoA hydratase: HU722_0015265; 3-hydroxyacyl-CoA dehydrogenase / enoyl-CoA hydratase / 3-hydroxybutyryl-CoA epimerase: HU722_0022230; 3-hydroxyacyl-CoA dehydrogenase / enoyl-CoA hydratase / 3-hydroxybutyryl-CoA epimerase / enoyl-CoA isomerase: fadB.
Step 19: (S)-3-Hydroxyoctanoyl-CoA <=> 3-Oxooctanoyl-CoA. (S)-3-Hydroxyoctanoyl-CoA + NAD+ <=> 3-Oxooctanoyl-CoA + NADH + H+ (R04745, EC 1.1.1.35). Catalysed by 3-hydroxyacyl-CoA dehydrogenase / enoyl-CoA hydratase / 3-hydroxybutyryl-CoA epimerase: HU722_0022230; 3-hydroxyacyl-CoA dehydrogenase / enoyl-CoA hydratase / 3-hydroxybutyryl-CoA epimerase / enoyl-CoA isomerase: fadB.
Step 20: 3-Oxooctanoyl-CoA <=> Hexanoyl-CoA + Acetyl-CoA. Hexanoyl-CoA + Acetyl-CoA <=> CoA + 3-Oxooctanoyl-CoA (R04747, EC 2.3.1.16). Catalysed by acetyl-CoA acyltransferase: fadA, HU722_0020125.
Step 21: Hexanoyl-CoA => trans-Hex-2-enoyl-CoA. Hexanoyl-CoA + FAD <=> trans-Hex-2-enoyl-CoA + FADH2 (R04751, EC 1.3.8.1, 1.3.8.7, 1.3.8.8, 1.3.99.-). Catalysed by butyryl-CoA dehydrogenase: HU722_0015270; acyl-CoA dehydrogenase: HU722_0018290, HU722_0021540; long-chain-acyl-CoA dehydrogenase: HU722_0005425; acyl-CoA dehydrogenase: HU722_0010185, HU722_0016700.
Step 22: trans-Hex-2-enoyl-CoA <=> (S)-Hydroxyhexanoyl-CoA. (S)-Hydroxyhexanoyl-CoA <=> trans-Hex-2-enoyl-CoA + H2O (R04749, EC 4.2.1.17). Catalysed by enoyl-CoA hydratase: HU722_0015265; 3-hydroxyacyl-CoA dehydrogenase / enoyl-CoA hydratase / 3-hydroxybutyryl-CoA epimerase: HU722_0022230; 3-hydroxyacyl-CoA dehydrogenase / enoyl-CoA hydratase / 3-hydroxybutyryl-CoA epimerase / enoyl-CoA isomerase: fadB.
Step 23: (S)-Hydroxyhexanoyl-CoA <=> 3-Oxohexanoyl-CoA. (S)-Hydroxyhexanoyl-CoA + NAD+ <=> 3-Oxohexanoyl-CoA + NADH + H+ (R04748, EC 1.1.1.35). Catalysed by 3-hydroxyacyl-CoA dehydrogenase / enoyl-CoA hydratase / 3-hydroxybutyryl-CoA epimerase: HU722_0022230; 3-hydroxyacyl-CoA dehydrogenase / enoyl-CoA hydratase / 3-hydroxybutyryl-CoA epimerase / enoyl-CoA isomerase: fadB.
Step 24: 3-Oxohexanoyl-CoA <=> Butanoyl-CoA + Acetyl-CoA. Acetyl-CoA + Butanoyl-CoA <=> CoA + 3-Oxohexanoyl-CoA (R01177, EC 2.3.1.16, 2.3.1.9). Catalysed by acetyl-CoA C-acetyltransferase: HU722_0004170, HU722_0011170, HU722_0015275, HU722_0016685, HU722_0022235, HU722_0026230; acetyl-CoA acyltransferase: fadA, HU722_0020125.
Step 25: Butanoyl-CoA <=> Crotonoyl-CoA. Butanoyl-CoA + FAD <=> FADH2 + Crotonoyl-CoA (R01175, EC 1.3.8.1, 1.3.8.7, 1.3.99.-). Catalysed by butyryl-CoA dehydrogenase: HU722_0015270; acyl-CoA dehydrogenase: HU722_0018290, HU722_0021540; acyl-CoA dehydrogenase: HU722_0010185, HU722_0016700.
Step 26: Crotonoyl-CoA <=> (S)-3-Hydroxybutanoyl-CoA. (S)-3-Hydroxybutanoyl-CoA <=> Crotonoyl-CoA + H2O (R03026, EC 4.2.1.17). Catalysed by enoyl-CoA hydratase: HU722_0015265; 3-hydroxyacyl-CoA dehydrogenase / enoyl-CoA hydratase / 3-hydroxybutyryl-CoA epimerase: HU722_0022230; 3-hydroxyacyl-CoA dehydrogenase / enoyl-CoA hydratase / 3-hydroxybutyryl-CoA epimerase / enoyl-CoA isomerase: fadB.
Step 27: (S)-3-Hydroxybutanoyl-CoA <=> Acetoacetyl-CoA. (S)-3-Hydroxybutanoyl-CoA + NAD+ <=> Acetoacetyl-CoA + NADH + H+ (R01975, EC 1.1.1.35). Catalysed by 3-hydroxyacyl-CoA dehydrogenase / enoyl-CoA hydratase / 3-hydroxybutyryl-CoA epimerase: HU722_0022230; 3-hydroxyacyl-CoA dehydrogenase / enoyl-CoA hydratase / 3-hydroxybutyryl-CoA epimerase / enoyl-CoA isomerase: fadB.
Step 28: Acetoacetyl-CoA <=> Acetyl-CoA. 2 Acetyl-CoA <=> CoA + Acetoacetyl-CoA (R00238, EC 2.3.1.16, 2.3.1.9). Catalysed by acetyl-CoA C-acetyltransferase: HU722_0004170, HU722_0011170, HU722_0015275, HU722_0016685, HU722_0022235, HU722_0026230; acetyl-CoA acyltransferase: fadA, HU722_0020125.

## Fatty acid biosynthesis, initiation (module M00082, complete in this genome)
Step 1: Acetyl-CoA => Malonyl-CoA. ATP + Acetyl-CoA + HCO3- <=> ADP + Orthophosphate + Malonyl-CoA (R00742, EC 6.4.1.2). Catalysed by acetyl-CoA carboxylase, biotin carboxylase subunit: accC (HU722_0003990); acetyl-CoA carboxylase carboxyl transferase subunit alpha: HU722_0007490; acetyl-CoA carboxylase carboxyl transferase subunit beta: accD (HU722_0019410); acetyl-CoA carboxylase biotin carboxyl carrier protein: accB (HU722_0003995).
Step 2: Malonyl-CoA => Malonyl-[acyl-carrier protein]. Malonyl-CoA + Acyl-carrier protein <=> CoA + Malonyl-[acyl-carrier protein] (R01626, EC 2.3.1.39). Catalysed by [acyl-carrier-protein] S-malonyltransferase: fabD (HU722_0022455).
Step 3: From the substrate of step 1: Acetyl-CoA => Acetyl-[acyl-carrier protein]. Reaction R01624. No gene is listed for this step.
Step 4: Acetyl-[acyl-carrier protein] + Malonyl-[acyl-carrier protein] => Acetoacetyl-[acp]. Reaction R04355 (HU722_0003035, fabB, HU722_0003020, fabF), as in step 1 of module M00083.
  Alternative to steps 3-4: Acetyl-CoA + Malonyl-[acyl-carrier protein] => Acetoacetyl-[acp]. Acetyl-CoA + Malonyl-[acyl-carrier protein] <=> Acetoacetyl-[acp] + CoA + CO2 (R10707, EC 2.3.1.180). Catalysed by 3-oxoacyl-[acyl-carrier-protein] synthase III: HU722_0020300, HU722_0020345, HU722_0020360, HU722_0020920.

## Further reactions
  Hexadecanoic acid => Palmitoyl-CoA. ATP + Hexadecanoic acid + CoA <=> AMP + Palmitoyl-CoA + Diphosphate (R01280, EC 6.2.1.3). Catalysed by long-chain-fatty-acid---CoA ligase: HU722_0010070, HU722_0016680, fadD1 (HU722_0023065), fadD2 (HU722_0023070).
  Hexadecanoyl-[acp] => 3-Oxostearoyl-[acp]. Hexadecanoyl-[acp] + Malonyl-[acyl-carrier protein] <=> 3-Oxostearoyl-[acp] + Acyl-carrier protein + CO2 (R07762, EC 2.3.1.179, 2.3.1.41). Catalysed by 3-oxoacyl-[acyl-carrier-protein] synthase I: HU722_0003035, fabB; 3-oxoacyl-[acyl-carrier-protein] synthase II: HU722_0003020, fabF.
  3-Oxostearoyl-[acp] => (3R)-3-Hydroxyoctadecanoyl-[acyl-carrier protein]. 3-Oxostearoyl-[acp] + NADPH + H+ <=> (3R)-3-Hydroxyoctadecanoyl-[acyl-carrier protein] + NADP+ (R07763, EC 1.1.1.100). Catalysed by 3-oxoacyl-[acyl-carrier protein] reductase: fabG, HU722_0004165, HU722_0006590, HU722_0006595, HU722_0010665, HU722_0016695, HU722_0018815, HU722_0019985, HU722_0021905.
  (3R)-3-Hydroxyoctadecanoyl-[acyl-carrier protein] => (2E)-Octadecenoyl-[acp]. (3R)-3-Hydroxyoctadecanoyl-[acyl-carrier protein] <=> (2E)-Octadecenoyl-[acp] + H2O (R07764, EC 2.3.1.-, 4.2.1.-). Catalysed by 3-hydroxyacyl-[acyl-carrier-protein] dehydratase: fabZ.
  Links Stearoyl-CoA and Oleoyl-CoA. Stearoyl-CoA + 2 Ferrocytochrome b5 + Oxygen + 2 H+ <=> Oleoyl-CoA + 2 Ferricytochrome b5 + 2 H2O (R02222, EC 1.14.19.1). Catalysed by stearoyl-CoA desaturase (Delta-9 desaturase): HU722_0001985.

## Modules complete in this genome
  beta-Oxidation, acyl-CoA synthesis (M00086)
  Fatty acid biosynthesis, initiation (M00082)
  Fatty acid biosynthesis, elongation (M00083)
  beta-Oxidation (M00087)
